Fatty Acid Degradation in an organism or community that the file does not name
Subsystem of 1496.3080.PATRIC.KEGGprot.bhi (csbl/cdifficile_diet_interactions), a genome-scale metabolic model of an organism or community that the file does not name. It holds 8 reactions and 17 genes.
The model file names no subsystems; reactions are grouped by the subsystem or pathway that their identifiers have in BiGG, VMH, KEGG or MetaCyc, so a group may be only a fragment of its pathway.
The model names genes by KEGG entries, such as cdf:CD630_03340. These are probably homologs, not this organism's own genes.

reaction | equation | compartment | EC | gene rule | PMID
primary_alcohol:NAD+ oxidoreductase | 1-Alcohol + NAD ⇌ RCHO + NADH + H+ | cytosol | 1.1.1.1, 1.1.1.71 | cdf:CD630_03340 or pdc:CDIF630_03250 or toc:Toce_0214 or phy:AJ81_06075 or pdc:CDIF630_03291 | -
Aldehyde:NAD+ oxidoreductase | H2O + NAD + RCHO ⇌ Fatty acid + NADH + 2 H+ | cytosol | 1.2.1.3, 1.2.1.5 | cdf:CD630_22060 | -
Butanoyl-CoA:oxygen 2-oxidoreductase | Butyryl-CoA + FAD ⇌ Crotonyl-CoA + FADH2 | cytosol | 1.3.3.6, 1.3.8.1, 1.3.99.- | cdf:CD630_10540 or acac:EYQ97_00785 or ctc:CTC_01387 or nth:Nther_1881 or fnu:FN1424 or psyt:DSAG12_01122 | -
Probable Enoyl-Coa Hydratase/Isomerase | H2O + Crotonyl-CoA ⇌ (S)-3-Hydroxybutyryl-CoA | cytosol | 4.2.1.-, 4.2.1.17, 4.2.1.55 | cdc:CD196_0934 or pdc:CDIF630_00919 | -
Acetyl-Coa C-Acyltransferase, Putative / 3-Ketoacyl-Coa Thiolase, Putative | 2 Acetyl-CoA ⇌ Acetoacetyl-CoA + CoA | cytosol | 2.3.1.9 | cdf:CD630_10590 or cdf:CD630_29700 or cdf:CD630_26760 | -
Lauroyl-CoA:(acceptor) 2,3-oxidoreductase | (2E)-Dodecenoyl-CoA + FADH2 → Lauroyl-CoA + FAD | cytosol | 1.3.3.6, 1.3.99.-, 1.3.99.13 | psyt:DSAG12_01122 | -
Octanoyl-CoA:oxygen 2-oxidoreductase | (2E)-Octenoyl-CoA + FADH2 → Octanoyl-CoA + FAD | cytosol | 1.3.3.6, 1.3.99.-, 1.3.99.13 | psyt:DSAG12_01122 | -
Decanoyl-CoA:(acceptor) 2,3-oxidoreductase | (2E)-Decenoyl-CoA + FADH2 → Decanoyl-CoA + FAD | cytosol | 1.3.3.6, 1.3.99.-, 1.3.99.13 | psyt:DSAG12_01122 | -